Path2Models BMID000000142401: genome-scale metabolic model of Staphylococcus pseudintermedius (strain ED99)
Generated automatically from KEGG and MetaCyc with the SuBliMinaL Toolbox for the Path2Models project (PMID 24180668). The file also holds 799 placeholder transport steps without genes, one for each metabolite, which are not listed.

The model has 831 reactions, 1541 metabolites and 508 genes. Metabolites by compartment: intracellular 755, extracellular 753, biomass 33.
The model assigns no subsystems; reactions are grouped by the KEGG pathway of their KEGG reaction, so a group may be only a fragment of its pathway. Arrows are two-way because the pipeline did not curate directions.

Subsystems (reactions, genes):
- Purine metabolism: 81, 58
- Pyrimidine metabolism: 65, 43
- Fatty acid biosynthesis: 43, 14
- Glycolysis / Gluconeogenesis: 39, 41
- Pyruvate metabolism: 37, 44
- Arginine and proline metabolism: 34, 23
- Amino sugar and nucleotide sugar metabolism: 32, 34
- Phenylalanine, tyrosine and tryptophan biosynthesis: 29, 19
- Citrate cycle (TCA cycle): 26, 27
- Alanine, aspartate and glutamate metabolism: 26, 21
- Carbon fixation pathways in prokaryotes: 25, 40
- Methane metabolism: 24, 30
- Glycine, serine and threonine metabolism: 24, 30
- Valine, leucine and isoleucine biosynthesis: 24, 12
- Aminoacyl-tRNA biosynthesis: 24, 25
- Pentose phosphate pathway: 22, 19
- One carbon pool by folate: 22, 13
- Cysteine and methionine metabolism: 22, 21
- Folate biosynthesis: 22, 16
- Reactions with no subsystem: 21, 37
- Galactose metabolism: 20, 18
- Pantothenate and CoA biosynthesis: 19, 16
- Porphyrin and chlorophyll metabolism: 19, 16
- Carbon fixation in photosynthetic organisms: 18, 17
- Valine, leucine and isoleucine degradation: 18, 15
- Glyoxylate and dicarboxylate metabolism: 18, 16
- Glycerophospholipid metabolism: 18, 16
- Terpenoid backbone biosynthesis: 17, 12
- Nitrogen metabolism: 17, 13
- Peptidoglycan biosynthesis: 17, 14
- Biotin metabolism: 16, 11
- Fructose and mannose metabolism: 15, 18
- Starch and sucrose metabolism: 14, 12
- Lysine biosynthesis: 14, 15
- Histidine metabolism: 14, 13
- Ubiquinone and other terpenoid-quinone biosynthesis: 13, 10
- Fatty acid degradation: 11, 4
- Butanoate metabolism: 11, 16
- Propanoate metabolism: 10, 15
- Thiamine metabolism: 10, 12
- Nicotinate and nicotinamide metabolism: 10, 6
- Glycerolipid metabolism: 9, 10
- Riboflavin metabolism: 9, 5
- Fatty acid elongation: 8, 3
- Vitamin B6 metabolism: 8, 4
- Selenocompound metabolism: 7, 6
- Glutathione metabolism: 6, 5
- Biosynthesis of unsaturated fatty acids: 6, 6
- Lysine degradation: 6, 6
- Tryptophan metabolism: 6, 7
- D-Glutamine and D-glutamate metabolism: 6, 7
- C5-Branched dibasic acid metabolism: 6, 8
- Inositol phosphate metabolism: 5, 3
- Pentose and glucuronate interconversions: 5, 5
- Ascorbate and aldarate metabolism: 5, 10
- Tyrosine metabolism: 5, 3
- Phenylalanine metabolism: 5, 3
- Cyanoamino acid metabolism: 4, 4
- Taurine and hypotaurine metabolism: 4, 7
- D-Alanine metabolism: 4, 6
- Lipoic acid metabolism: 4, 3
- Benzoate degradation: 3, 3
- Glucosinolate biosynthesis: 3, 2
- D-Arginine and D-ornithine metabolism: 3, 1
- Streptomycin biosynthesis: 3, 3
- Sulfur metabolism: 2, 4
- Novobiocin biosynthesis: 2, 3
- Isoquinoline alkaloid biosynthesis: 2, 2
- Tropane, piperidine and pyridine alkaloid biosynthesis: 2, 2
- beta-Alanine metabolism: 2, 2
- Phosphonate and phosphinate metabolism: 2, 2
- Arachidonic acid metabolism: 2, 1
- Aminobenzoate degradation: 2, 2
- Ether lipid metabolism: 2, 1
- Glycosphingolipid biosynthesis - ganglio series: 2, 1
- Glycosaminoglycan degradation: 2, 1
- Synthesis and degradation of ketone bodies: 1, 1
- Biosynthesis of siderophore group nonribosomal peptides: 1, 1
- Atrazine degradation: 1, 3
- Dioxin degradation: 1, 1
- Benzoxazinoid biosynthesis: 1, 1
- Butirosin and neomycin biosynthesis: 1, 1
- Tetracycline biosynthesis: 1, 6
- Aflatoxin biosynthesis: 1, 6
- Zeatin biosynthesis: 1, 1
- Xylene degradation: 1, 1
- Biosynthesis of ansamycins: 1, 1

Biomass reaction BIOMASS_REACTION: glycine + L-tyrosine zwitterion + L-aspartate(1-) + L-lysinium(1+) + L-threonine zwitterion + L-isoleucine zwitterion + L-leucine zwitterion + L-valine zwitterion + L-argininium(1+) + L-asparagine zwitterion + glutamate(1-) + L-glutamine zwitterion + L-proline + L-histidine zwitterion + L-alanine zwitterion + L-serine + L-cysteine zwitterion + L-methionine zwitterion + L-phenylalanine + L-tryptophan zwitterion + AMP + GMP(3-) + CMP + UMP(2-) + dAMP + dGMP(2-) + dCMP(2-) + dTMP + glycogen + ATP => ADP + phosphate + biomass